Phenylalanine, tyrosine and tryptophan biosynthesis in Mediterraneibacter gnavus ATCC 29149
Subsystem of . (ModelSEED/MicrobiomeNotebooks), a genome-scale metabolic model of Mediterraneibacter gnavus ATCC 29149. It holds 22 reactions and 22 genes.
The model file names no subsystems; reactions are grouped by the subsystem or pathway that their identifiers have in BiGG, VMH, KEGG or MetaCyc, so a group may be only a fragment of its pathway.

1. ATP:shikimate 3-phosphotransferase (rxn01739_c0), EC 2.7.1.71
   ATP + Shikimate => ADP + H+ + 3-phosphoshikimate  (cytosol)
   Genes: MMHOAN_01295 or MMHOAN_03615

2. Phosphoenolpyruvate:3-phosphoshikimate 5-O-(1-carboxyvinyl)-transferase (rxn02476_c0), EC 2.5.1.19
   Phosphoenolpyruvate + 3-phosphoshikimate <=> Phosphate + 5-O--1-Carboxyvinyl-3-phosphoshikimate  (cytosol)
   Genes: MMHOAN_10255

3. 5-O-(1-Carboxyvinyl)-3-phosphoshikimate phosphate-lyase (chorismate-forming) (rxn01255_c0), EC 4.2.3.5
   5-O--1-Carboxyvinyl-3-phosphoshikimate => Phosphate + Chorismate  (cytosol)
   Genes: MMHOAN_06260

4. Chorismate pyruvate-lyase (amino-accepting) (rxn00727_c0), EC 4.1.3.27
   L-Glutamine + Chorismate => Pyruvate + L-Glutamate + H+ + Anthranilate  (cytosol)
   Genes: MMHOAN_13990 and MMHOAN_13995

5. N-(5-Phospho-D-ribosyl)anthranilate:pyrophosphate phosphoribosyl-transferase (rxn00791_c0), EC 2.4.2.18
   Anthranilate + PRPP => PPi + H+ + N-5-phosphoribosyl-anthranilate  (cytosol)
   Genes: MMHOAN_13985

6. N-(5-Phospho-beta-D-ribosyl)anthranilate ketol-isomerase (rxn02508_c0), EC 5.3.1.24
   N-5-phosphoribosyl-anthranilate <=> 1-(2-carboxyphenylamino)-1-deoxyribulose 5-phosphate  (cytosol)
   Genes: MMHOAN_13975

7. 1-(2-Carboxyphenylamino)-1-deoxy-D-ribulose-5-phosphate carboxy-lyase(cyclizing) (rxn02507_c0), EC 4.1.1.48
   H+ + 1-(2-carboxyphenylamino)-1-deoxyribulose 5-phosphate => H2O + CO2 + Indoleglycerol phosphate  (cytosol)
   Genes: MMHOAN_13980

8. (1S,2R)-1-C-(indol-3-yl)glycerol 3-phosphate D-glyceraldehyde-3-phosphate-lyase (rxn01682_c0), EC 4.1.2.8, 4.2.1.20
   Indoleglycerol phosphate <=> Glyceraldehyde3-phosphate + indol  (cytosol)
   Genes: (MMHOAN_13865 or MMHOAN_13965) and MMHOAN_13970

9. L-serine hydro-lyase (adding indole; L-tryptophan-forming) (rxn00474_c0), EC 4.2.1.122, 4.2.1.20
   L-Serine + indol => H2O + L-Tryptophan  (cytosol)
   Genes: (MMHOAN_13865 or MMHOAN_13965) and MMHOAN_13970

10. Chorismate pyruvatemutase (rxn01256_c0), EC 5.4.99.5
   Chorismate => Prephenate  (cytosol)
   Genes: MMHOAN_07245 or MMHOAN_07245

11. Prephenate:NAD+ oxidoreductase(decarboxylating) (rxn01268_c0), EC 1.3.1.12
   NAD + Prephenate => NADH + CO2 + p-hydroxyphenylpyruvate  (cytosol)
   Genes: MMHOAN_10250 or MMHOAN_10255

12. Prephenate:NADP+ oxidoreductase(decarboxylating) (rxn01269_c0), EC 1.3.1.13
   NADP + Prephenate => NADPH + CO2 + p-hydroxyphenylpyruvate  (cytosol)
   Genes: MMHOAN_10250

13. prephenate hydro-lyase (decarboxylating; phenylpyruvate-forming) (rxn01000_c0), EC 4.2.1.51, 4.2.1.91
   H+ + Prephenate => H2O + CO2 + Phenylpyruvate  (cytosol)
   Genes: MMHOAN_07245 or MMHOAN_07245

14. L-arogenate:2-oxoglutarate aminotransferase (rxn01270_c0), EC 2.6.1.57, 2.6.1.78
   Oxaloacetate + Pretyrosine <=> L-Aspartate + Prephenate  (cytosol)
   Genes: MMHOAN_05800

15. chorismate pyruvate-lyase (amino-accepting; anthranilate-forming) (rxn00726_c0), EC 4.1.3.27
   NH3 + Chorismate => H2O + Pyruvate + H+ + Anthranilate  (cytosol)
   Genes: MMHOAN_13990 and MMHOAN_13995

16. Shikimate:NADP+ 3-oxidoreductase (rxn01740_c0), EC 1.1.1.25, 1.1.1.282
   NADP + Shikimate <=> NADPH + H+ + 3-Dehydroshikimate  (cytosol)
   Genes: MMHOAN_04525 or MMHOAN_12070 or MMHOAN_12075 or MMHOAN_04525 or MMHOAN_12075

17. shikimate:NAD+ 3-oxidoreductase (rxn04662_c0), EC 1.1.1.-, 1.1.1.282
   NAD + Shikimate <=> NADH + H+ + 3-Dehydroshikimate  (cytosol)
   Genes: MMHOAN_04525 or MMHOAN_12070 or MMHOAN_12075

18. L-quinate:NAD+ 3-oxidoreductase (rxn01363_c0), EC 1.1.1.24, 1.1.1.282
   NAD + Quinate <=> NADH + H+ + 5-Dehydroquinate  (cytosol)
   Genes: MMHOAN_04525 or MMHOAN_12070 or MMHOAN_12075

19. 3-Dehydroquinate hydro-lyase (rxn02213_c0), EC 4.2.1.10
   5-Dehydroquinate => H2O + 3-Dehydroshikimate  (cytosol)
   Genes: MMHOAN_12670

20. L-quinate:NADP+ 3-oxidoreductase (rxn04661_c0), EC 1.1.1.282
   NADP + Quinate <=> NADPH + H+ + 5-Dehydroquinate  (cytosol)
   Genes: MMHOAN_04525 or MMHOAN_12070 or MMHOAN_12075

21. Phosphoenolpyruvate:D-erythrose-4-phosphate C-(1-carboxyvinyl)transferase (phosphate hydrolysing, 2-carboxy-2-oxoethyl-forming) (rxn01332_c0), EC 2.5.1.54, 4.1.2.15
   H2O + Phosphoenolpyruvate + D-Erythrose4-phosphate => Phosphate + DAHP  (cytosol)
   Genes: MMHOAN_04535 and MMHOAN_07205

22. 2-Dehydro-3-deoxy-D-arabino-heptonate 7-phosphate phosphate-lyase (cyclyzing) (rxn02212_c0), EC 4.2.3.4
   DAHP => Phosphate + 5-Dehydroquinate  (cytosol)
   Genes: MMHOAN_04530